One subsystem of Path2Models BMID000000140624, a genome-scale metabolic model of Rickettsia conorii (strain ATCC VR-613 / Malish 7): 1 reaction and 1 gene.
The model assigns no subsystems; reactions are grouped by the KEGG pathway of their KEGG reaction, so a group may be only a fragment of its pathway. Arrows are two-way because the pipeline did not curate directions.

reaction | equation | compartment | EC | gene rule | PMID
acyl-CoA:1-acyl-sn-glycerol-3-phosphate 2-O-acyltransferase | a 1,2-diacylglycerol-3-phosphate + CoA ⇌ 1-acyl-sn-glycerol 3-phosphate + acyl-CoA | intracellular | 2.3.1.51 | RC_RS03570 | -

Subsystem: Glycerolipid metabolism